One subsystem of consensus_com (YunliEricHsieh/IMIC), a genome-scale metabolic model of an organism or community that the file does not name: 10026 reactions and 4836 genes (part 19 of 47).
The model file names no subsystems; reactions are grouped by the subsystem or pathway that their identifiers have in BiGG, VMH, KEGG or MetaCyc, so a group may be only a fragment of its pathway.

3821. rxn90096_c10
   H+ [extracellular space] + MNXM27 [cytosol_10] + MNXM1107904 [cytosol_10] => Sodium [extracellular space] + MNXM13 [cytosol_10] + MNXM1106156 [cytosol_10]
   Genes: HLX51_04165 or HLX51_11210

3822. MNXR145890_e10_r
   MNXM27 [cytosol_10] + MNXM737265 [cytosol_10] => Sodium [extracellular space] + MNXM737265 [extracellular space]
   Genes: HLX51_09645

3823. MNXR145888_e1
   H+ [extracellular space] + MNXM737265 [extracellular space] => MNXM1 [cytosol_1] + MNXM737265 [cytosol_1]
   Genes: HLX43_05895

3824. MNXR145890_e10
   Sodium [extracellular space] + MNXM737265 [extracellular space] => MNXM27 [cytosol_10] + MNXM737265 [cytosol_10]
   Genes: HLX51_09645

3825. MNXR100261_c10_r
   MNXM27 [cytosol_10] + MNXM37 [cytosol_10] => Sodium [extracellular space] + L-Glutamine [extracellular space]
   Genes: HLX51_09185

3826. MNXR100261_c10
   Sodium [extracellular space] + L-Glutamine [extracellular space] => MNXM27 [cytosol_10] + MNXM37 [cytosol_10]
   Genes: HLX51_09185

3827. MNXR100823_c10_r
   MNXM27 [cytosol_10] + MNXM728337 [cytosol_10] => Sodium [extracellular space] + L-Isoleucine [extracellular space]
   Genes: HLX51_03045

3828. MNXR100822_e12
   H+ [extracellular space] + L-Isoleucine [extracellular space] => MNXM1 [cytosol_12] + MNXM728337 [cytosol_12]

3829. MNXR100825_c12
   H+ [extracellular space] + MNXM728337 [cytosol_12] => L-Isoleucine [extracellular space] + MNXM1 [cytosol_12]

3830. MNXR100823_c12
   Sodium [extracellular space] + L-Isoleucine [extracellular space] => MNXM27 [cytosol_12] + MNXM728337 [cytosol_12]
   Genes: HLV32_RS11940

3831. MNXR100821_e10
   L-Isoleucine [extracellular space] + H2O [cytosol_10] + MNXM3 [cytosol_10] => MNXM1 [cytosol_10] + MNXM40333 [cytosol_10] + MNXM9 [cytosol_10] + MNXM728337 [cytosol_10]
   Genes: HLX51_01060 or HLX51_14290 or HLX51_14300

3832. MNXR100825_c10
   H+ [extracellular space] + MNXM728337 [cytosol_10] => L-Isoleucine [extracellular space] + MNXM1 [cytosol_10]
   Genes: HLX51_03045

3833. MNXR100822_e10
   H+ [extracellular space] + L-Isoleucine [extracellular space] => MNXM1 [cytosol_10] + MNXM728337 [cytosol_10]
   Genes: HLX51_03045

3834. MNXR100823_c10
   Sodium [extracellular space] + L-Isoleucine [extracellular space] => MNXM27 [cytosol_10] + MNXM728337 [cytosol_10]
   Genes: HLX51_03045

3835. MNXR105189_c10_r
   MNXM27 [cytosol_10] + MNXM199 [cytosol_10] => L-Valine [extracellular space] + Sodium [extracellular space]
   Genes: HLX51_03045

3836. MNXR105189_c12
   L-Valine [extracellular space] + Sodium [extracellular space] => MNXM27 [cytosol_12] + MNXM199 [cytosol_12]
   Genes: HLV32_RS06740

3837. MNXR105187_e10
   L-Valine [extracellular space] + H2O [cytosol_10] + MNXM3 [cytosol_10] => MNXM1 [cytosol_10] + MNXM40333 [cytosol_10] + MNXM9 [cytosol_10] + MNXM199 [cytosol_10]
   Genes: HLX51_01060 or HLX51_14290 or HLX51_14300

3838. MNXR105188_e10
   H+ [extracellular space] + L-Valine [extracellular space] => MNXM1 [cytosol_10] + MNXM199 [cytosol_10]
   Genes: HLX51_03045

3839. MNXR105189_c10
   L-Valine [extracellular space] + Sodium [extracellular space] => MNXM27 [cytosol_10] + MNXM199 [cytosol_10]
   Genes: HLX51_03045

3840. MNXR100285_c10_r
   MNXM27 [cytosol_10] + MNXM741173 [cytosol_10] => Sodium [extracellular space] + L-Glutamate [extracellular space]
   Genes: HLX51_09885

3841. MNXR100300_c12
   H+ [extracellular space] + L-Glutamate [extracellular space] => MNXM1 [cytosol_12] + MNXM741173 [cytosol_12]
   Genes: HLV32_RS07090

3842. MNXR100299_e10
   L-Glutamate [extracellular space] + H2O [cytosol_10] + MNXM3 [cytosol_10] => MNXM1 [cytosol_10] + MNXM40333 [cytosol_10] + MNXM9 [cytosol_10] + MNXM741173 [cytosol_10]
   Genes: HLX51_14290 or HLX51_14300 or (HLX51_14295 and HLX51_14300)

3843. MNXR100300_c10
   H+ [extracellular space] + L-Glutamate [extracellular space] => MNXM1 [cytosol_10] + MNXM741173 [cytosol_10]
   Genes: HLX51_09885

3844. MNXR100285_c10
   Sodium [extracellular space] + L-Glutamate [extracellular space] => MNXM27 [cytosol_10] + MNXM741173 [cytosol_10]
   Genes: HLX51_09885

3845. MNXR104346_c10_r
   MNXM27 [cytosol_10] + MNXM737787 [cytosol_10] => Sodium [extracellular space] + L-Serine [extracellular space]
   Genes: HLX51_14395

3846. MNXR104351_e10
   L-Serine [extracellular space] + H2O [cytosol_10] + MNXM3 [cytosol_10] => MNXM1 [cytosol_10] + MNXM40333 [cytosol_10] + MNXM9 [cytosol_10] + MNXM737787 [cytosol_10]
   Genes: HLX51_14290 or HLX51_14300

3847. MNXR104352_e10
   H+ [extracellular space] + L-Serine [extracellular space] => MNXM1 [cytosol_10] + MNXM737787 [cytosol_10]
   Genes: HLX51_14395

3848. MNXR104346_c10
   Sodium [extracellular space] + L-Serine [extracellular space] => MNXM27 [cytosol_10] + MNXM737787 [cytosol_10]
   Genes: HLX51_14395

3849. MNXR101907_c10_r
   Potassium [extracellular space] + MNXM27 [cytosol_10] => Sodium [extracellular space] + MNXM95 [cytosol_10]
   Genes: HLX51_02775 or HLX51_06175 or HLX51_07415

3850. MNXR100939_e10
   H+ [extracellular space] + MNXM95 [cytosol_10] => Potassium [extracellular space] + MNXM1 [cytosol_10]
   Genes: HLX51_06175 or HLX51_08535 or HLX51_12380

3851. MNXR96822_e4
   H+ [extracellular space] + Potassium [extracellular space] + MNXM90960 [cytosol_4] => Co2+ [extracellular space] + MNXM1 [cytosol_4] + MNXM95 [cytosol_4]
   Genes: HLX46_RS00490

3852. MNXR96821_e4_r
   Co2+ [extracellular space] => MNXM90960 [cytosol_4]
   Genes: HLX46_RS05530

3853. MNXR96819_e4
   H2O [cytosol_4] + MNXM3 [cytosol_4] + MNXM90960 [cytosol_4] => Co2+ [extracellular space] + MNXM1 [cytosol_4] + MNXM9 [cytosol_4] + MNXM40333 [cytosol_4]
   Genes: HLX46_RS03040 or HLX46_RS08310 or HLX46_RS10115

3854. MNXR96821_e6
   Co2+ [extracellular space] => MNXM90960 [cytosol_6]
   Genes: HLX48_RS02425 or HLX48_RS06300

3855. MNXR96819_e6
   MNXM3 [cytosol_6] + H2O [cytosol_6] + MNXM90960 [cytosol_6] => Co2+ [extracellular space] + MNXM1 [cytosol_6] + MNXM40333 [cytosol_6] + MNXM9 [cytosol_6]
   Genes: HLX48_RS02775 or HLX48_RS06350 or HLX48_RS13800

3856. MNXR96862_e6
   Co2+ [extracellular space] + MNXM3 [cytosol_6] + H2O [cytosol_6] => MNXM1 [cytosol_6] + MNXM40333 [cytosol_6] + MNXM9 [cytosol_6] + MNXM90960 [cytosol_6]
   Genes: HLX48_RS06350

3857. MNXR96820_e6
   H+ [extracellular space] + MNXM90960 [cytosol_6] => Co2+ [extracellular space] + MNXM1 [cytosol_6]
   Genes: HLX48_RS10670 or HLX48_RS11160

3858. MNXR96862_e2
   Co2+ [extracellular space] + H2O [cytosol_2] + MNXM3 [cytosol_2] => MNXM1 [cytosol_2] + MNXM40333 [cytosol_2] + MNXM9 [cytosol_2] + MNXM90960 [cytosol_2]
   Genes: HLX44_RS11795 or HLX44_RS16775 or (HLX44_RS20735 and HLX44_RS20730 and HLX44_RS20725) or (HLX44_RS07200 and HLX44_RS07180 and HLX44_RS07185 and HLX44_RS07190 and HLX44_RS07195)

3859. MNXR96822_e2
   H+ [extracellular space] + Potassium [extracellular space] + MNXM90960 [cytosol_2] => Co2+ [extracellular space] + MNXM1 [cytosol_2] + MNXM95 [cytosol_2]
   Genes: HLX44_RS13515 or HLX44_RS13765 or (HLX44_RS13515 and HLX44_RS13765)

3860. MNXR96821_c2_r
   Co2+ [extracellular space] => MNXM90960 [cytosol_2]
   Genes: HLX44_RS15905 and HLX44_RS20025

3861. MNXR96820_c2
   2 H+ [extracellular space] + MNXM90960 [cytosol_2] => Co2+ [extracellular space] + 2 MNXM1 [cytosol_2]
   Genes: HLX44_RS05345 or HLX44_RS11390 or HLX44_RS13765

3862. MNXR96862_e5
   Co2+ [extracellular space] + H2O [cytosol_5] + MNXM3 [cytosol_5] => MNXM1 [cytosol_5] + MNXM9 [cytosol_5] + MNXM40333 [cytosol_5] + MNXM90960 [cytosol_5]
   Genes: HLX47_RS08450

3863. MNXR96819_e5
   H2O [cytosol_5] + MNXM3 [cytosol_5] + MNXM90960 [cytosol_5] => Co2+ [extracellular space] + MNXM1 [cytosol_5] + MNXM9 [cytosol_5] + MNXM40333 [cytosol_5]
   Genes: HLX47_RS03970

3864. MNXR96821_e5_r
   Co2+ [extracellular space] => MNXM90960 [cytosol_5]

3865. MNXR96820_e5
   H+ [extracellular space] + MNXM90960 [cytosol_5] => Co2+ [extracellular space] + MNXM1 [cytosol_5]
   Genes: HLX47_RS04450 or HLX47_RS04860 or HLX47_RS04645

3866. MNXR96862_e1
   Co2+ [extracellular space] + H2O [cytosol_1] + MNXM3 [cytosol_1] => MNXM1 [cytosol_1] + MNXM40333 [cytosol_1] + MNXM9 [cytosol_1] + MNXM90960 [cytosol_1]
   Genes: HLX43_10490

3867. MNXR96819_e1
   H2O [cytosol_1] + MNXM3 [cytosol_1] + MNXM90960 [cytosol_1] => Co2+ [extracellular space] + MNXM1 [cytosol_1] + MNXM40333 [cytosol_1] + MNXM9 [cytosol_1]
   Genes: HLX43_06260 or HLX43_09280

3868. MNXR96821_e1_r
   Co2+ [extracellular space] => MNXM90960 [cytosol_1]
   Genes: HLX43_01155

3869. MNXR96820_e1
   H+ [extracellular space] + MNXM90960 [cytosol_1] => Co2+ [extracellular space] + MNXM1 [cytosol_1]
   Genes: HLX43_03190 or HLX43_06260 or HLX43_09280 or (HLX43_02785 and HLX43_03190) or (HLX43_02785 and HLX43_09280)

3870. MNXR96862_e12
   Co2+ [extracellular space] + H2O [cytosol_12] + MNXM3 [cytosol_12] => MNXM1 [cytosol_12] + MNXM40333 [cytosol_12] + MNXM9 [cytosol_12] + MNXM90960 [cytosol_12]
   Genes: HLV32_RS03165

3871. MNXR96821_e12
   MNXM90960 [cytosol_12] => Co2+ [extracellular space]
   Genes: (HLV32_RS02240 and HLV32_RS02235) or (HLV32_RS04895 and HLV32_RS04905 and HLV32_RS04900)

3872. MNXR96821_e12_r
   Co2+ [extracellular space] => MNXM90960 [cytosol_12]
   Genes: HLV32_RS04460

3873. MNXR96820_c12
   2 H+ [extracellular space] + MNXM90960 [cytosol_12] => Co2+ [extracellular space] + 2 MNXM1 [cytosol_12]

3874. MNXR96862_e10
   Co2+ [extracellular space] + H2O [cytosol_10] + MNXM3 [cytosol_10] => MNXM1 [cytosol_10] + MNXM40333 [cytosol_10] + MNXM9 [cytosol_10] + MNXM90960 [cytosol_10]
   Genes: HLX51_01025 or HLX51_05900 or HLX51_10480

3875. MNXR96819_e10
   H2O [cytosol_10] + MNXM3 [cytosol_10] + MNXM90960 [cytosol_10] => Co2+ [extracellular space] + MNXM1 [cytosol_10] + MNXM40333 [cytosol_10] + MNXM9 [cytosol_10]
   Genes: HLX51_05130 or HLX51_12740

3876. MNXR96821_e13
   Co2+ [extracellular space] => MNXM90960 [cytosol_13]
   Genes: HLV40_RS08105

3877. MNXR96820_e13
   H+ [extracellular space] + MNXM90960 [cytosol_13] => Co2+ [extracellular space] + MNXM1 [cytosol_13]
   Genes: HLV40_RS04370

3878. MNXR95661_c13_r
   2 MNXM1 [cytosol_13] + MNXM20 [cytosol_13] => 2 H+ [extracellular space] + 2-Oxoglutarate-e0 [extracellular space]
   Genes: HLV40_RS15865

3879. MNXR95661_c8
   2 H+ [extracellular space] + 2-Oxoglutarate-e0 [extracellular space] => 2 MNXM1 [cytosol_8] + MNXM20 [cytosol_8]
   Genes: HLX50_07335

3880. MNXR136467_c8
   6 MNXM1 [cytosol_8] + 0.5 MNXM735438 [cytosol_8] + MNXM11247 [cytosol_8] => 4 H+ [extracellular space] + H2O [cytosol_8] + MNXM11246 [cytosol_8]

3881. MNXR137921_c8
   MNXM191 [cytosol_8] + 2 MNXM11246 [cytosol_8] => 2 H+ [extracellular space] + MNXM232 [cytosol_8] + 2 MNXM11247 [cytosol_8]

3882. MNXR137933_c8
   3 H+ [extracellular space] + MNXM732398 [cytosol_8] + MNXM11247 [cytosol_8] => H2O [cytosol_8] + MNXM107 [cytosol_8] + MNXM11246 [cytosol_8]
   Genes: HLX50_03855 or HLX50_03850

3883. MNXR101984_c8_r
   MNXM1 [cytosol_8] + MNXM107 [cytosol_8] => H+ [extracellular space] + Nitrite [extracellular space]
   Genes: HLX50_23170

3884. MNXR136581_c8
   MNXM1 [cytosol_8] + MNXM11 [cytosol_8] => H+ [extracellular space] + MNXM11 [extracellular space]
   Genes: HLX50_22805 and HLX50_06470

3885. MNXR103111_e8
   MNXM11 [extracellular space] + H2O [cytosol_8] + MNXM3 [cytosol_8] => MNXM1 [cytosol_8] + MNXM11 [cytosol_8] + MNXM9 [cytosol_8] + MNXM40333 [cytosol_8]
   Genes: HLX50_19360

3886. MNXR151674_c8
   6 MNXM1 [cytosol_8] + 0.5 MNXM735438 [cytosol_8] + 2 MNXM731962 [cytosol_8] => 4 H+ [extracellular space] + H2O [cytosol_8] + 2 MNXM731953 [cytosol_8]
   Genes: HLX50_21590 and HLX50_08220

3887. MNXR142538_c8
   MNXM191 [cytosol_8] + 2 MNXM731953 [cytosol_8] => 2 H+ [extracellular space] + MNXM232 [cytosol_8] + 2 MNXM731962 [cytosol_8]
   Genes: HLX50_22775 and HLX50_22770

3888. MNXR183302_c8
   H2O [cytosol_8] + 4 MNXM731953 [cytosol_8] + MNXM730229 [cytosol_8] => 5 H+ [extracellular space] + MNXM107 [cytosol_8] + 4 MNXM731962 [cytosol_8]
   Genes: HLX50_21355

3889. MNXR153059_e8_r
   3 MNXM1 [cytosol_8] + H2O [cytosol_8] + MNXM3 [cytosol_8] => 4 H+ [extracellular space] + MNXM9 [cytosol_8] + MNXM40333 [cytosol_8]
   Genes: (HLX50_12425 and HLX50_24220) or (HLX50_10535 and HLX50_11295 and HLX50_12425 and HLX50_24220) or (HLX50_10530 and HLX50_10535 and HLX50_10540 and HLX50_11295 and HLX50_12425 and HLX50_24225)

3890. MNXR153059_e8
   4 H+ [extracellular space] + MNXM9 [cytosol_8] + MNXM40333 [cytosol_8] => 3 MNXM1 [cytosol_8] + H2O [cytosol_8] + MNXM3 [cytosol_8]
   Genes: (HLX50_12425 and HLX50_24220) or (HLX50_10535 and HLX50_11295 and HLX50_12425 and HLX50_24220) or (HLX50_10530 and HLX50_10535 and HLX50_10540 and HLX50_11295 and HLX50_12425 and HLX50_24225)

3891. MNXR188163_c8_r
   MNXM1 [cytosol_8] + MNXM1103400 [cytosol_8] => H+ [extracellular space] + Guanosine-e0 [extracellular space]
   Genes: HLX50_03125

3892. MNXR188163_c8
   H+ [extracellular space] + Guanosine-e0 [extracellular space] => MNXM1 [cytosol_8] + MNXM1103400 [cytosol_8]
   Genes: HLX50_03125

3893. MNXR96746_c8_r
   3 MNXM1 [cytosol_8] + MNXM1107753 [cytosol_8] => 3 H+ [extracellular space] + Citrate [extracellular space]
   Genes: HLX50_04975 or HLX50_07335 or HLX50_16180

3894. transport of citrate [extraorganism-cytosol](secondary symport)
   H+ [extracellular space] + Citrate [extracellular space] => MNXM1 [cytosol_13] + MNXM1107753 [cytosol_13]
   Genes: HLV40_RS03220 or HLV40_RS06290 or HLV40_RS15560 or HLV40_RS15865

3895. MNXR126356_c13_r
   MNXM1 [cytosol_13] + MNXM461 [cytosol_13] => H+ [extracellular space] + L-Arabinose-e0 [extracellular space]
   Genes: HLV40_RS11550 or HLV40_RS11630

3896. MNXR126356_c10
   H+ [extracellular space] + L-Arabinose-e0 [extracellular space] => MNXM1 [cytosol_10] + MNXM461 [cytosol_10]
   Genes: HLX51_02650

3897. MNXR126355_c10
   H+ [extracellular space] + MNXM461 [cytosol_10] => L-Arabinose-e0 [extracellular space] + MNXM1 [cytosol_10]
   Genes: HLX51_02650

3898. MNXR126447_c13
   L-Arabinose-e0 [extracellular space] + MNXM3 [cytosol_13] + H2O [cytosol_13] => MNXM1 [cytosol_13] + MNXM40333 [cytosol_13] + MNXM9 [cytosol_13] + MNXM461 [cytosol_13]
   Genes: HLV40_RS02890 or HLV40_RS04510 or HLV40_RS06030 or HLV40_RS10230

3899. MNXR192404_c13_r
   MNXM1 [cytosol_13] + MNXM1107821 [cytosol_13] => H+ [extracellular space] + L-Asparagine [extracellular space]
   Genes: HLV40_RS15775

3900. MNXR96065_e13
   L-Asparagine [extracellular space] + MNXM3 [cytosol_13] + H2O [cytosol_13] => MNXM1 [cytosol_13] + MNXM40333 [cytosol_13] + MNXM9 [cytosol_13] + MNXM1107821 [cytosol_13]
   Genes: HLV40_RS05305 or HLV40_RS07930 or HLV40_RS13535

3901. MNXR96067_c13
   H+ [extracellular space] + MNXM1107821 [cytosol_13] => L-Asparagine [extracellular space] + MNXM1 [cytosol_13]
   Genes: HLV40_RS15775

3902. MNXR192404_c13
   H+ [extracellular space] + L-Asparagine [extracellular space] => MNXM1 [cytosol_13] + MNXM1107821 [cytosol_13]
   Genes: HLV40_RS15775

3903. MNXR99713_c13_r
   2 MNXM1 [cytosol_13] + MNXM737340 [cytosol_13] => 2 H+ [extracellular space] + Fumarate [extracellular space]
   Genes: HLV40_RS03120 or HLV40_RS03355 or HLV40_RS08845 or HLV40_RS12210 or HLV40_RS15865

3904. MNXR153630_e1
   2 H+ [extracellular space] + Fumarate [extracellular space] => 2 MNXM1 [cytosol_1] + MNXM737340 [cytosol_1]
   Genes: HLX43_00255

3905. MNXR137660_c1
   methymenaquinol 7-e0 [extracellular space] + MNXM737340 [cytosol_1] => methylmenaquinone 7-e0 [extracellular space] + MNXM25 [cytosol_1]
   Genes: HLX43_06810

3906. MNXR153631_e1_r
   MNXM737340 [cytosol_1] => Fumarate [extracellular space]
   Genes: HLX43_05750 or HLX43_06160

3907. MNXR153631_e12
   Fumarate [extracellular space] => MNXM737340 [cytosol_12]
   Genes: HLV32_RS02685

3908. MNXR99714_c12
   H+ [extracellular space] + MNXM737340 [cytosol_12] => Fumarate [extracellular space] + MNXM1 [cytosol_12]
   Genes: HLV32_RS05775

3909. MNXR159608_e12
   Sodium [extracellular space] + Fumarate [extracellular space] => MNXM737340 [cytosol_12] + MNXM27 [cytosol_12]

3910. MNXR153631_e12_r
   MNXM737340 [cytosol_12] => Fumarate [extracellular space]

3911. MNXR99713_c12
   2 H+ [extracellular space] + Fumarate [extracellular space] => 2 MNXM1 [cytosol_12] + MNXM737340 [cytosol_12]

3912. MNXR99713_c10
   2 H+ [extracellular space] + Fumarate [extracellular space] => 2 MNXM1 [cytosol_10] + MNXM737340 [cytosol_10]
   Genes: HLX51_03785 or HLX51_09445

3913. MNXR137659_c10
   mql7-e0 [extracellular space] + MNXM737340 [cytosol_10] => Menaquinone 7-e0 [extracellular space] + MNXM25 [cytosol_10]
   Genes: HLX51_03840 or HLX51_04835

3914. MNXR137659_c9_r
   Menaquinone 7-e0 [extracellular space] + MNXM25 [cytosol_9] => mql7-e0 [extracellular space] + MNXM737340 [cytosol_9]
   Genes: HLX52_06590 and HLX52_08525 or HLX52_08530

3915. MNXR99714_c9
   H+ [extracellular space] + MNXM737340 [cytosol_9] => Fumarate [extracellular space] + MNXM1 [cytosol_9]
   Genes: HLX52_05720 or HLX52_10810 or HLX52_12600

3916. MNXR96964_e9
   2 MNXM1 [cytosol_9] + MNXM191 [cytosol_9] + 2 MNXM731967 [cytosol_9] => 2 H+ [extracellular space] + MNXM232 [cytosol_9] + 2 MNXM5750 [cytosol_9]
   Genes: HLX52_01815 and HLX52_01820 and HLX52_01825

3917. MNXR100177_e9
   D-Glucose [extracellular space] + H2O [extracellular space] + MNXM232 [cytosol_9] => H+ [extracellular space] + D-Gluconate [extracellular space] + MNXM191 [cytosol_9]
   Genes: HLX52_04510 or HLX52_06725

3918. MNXR97031_e9
   2 MNXM1 [cytosol_9] + 0.5 MNXM735438 [cytosol_9] + MNXM191 [cytosol_9] => 2 H+ [extracellular space] + H2O [cytosol_9] + MNXM232 [cytosol_9]
   Genes: HLX52_03980

3919. MNXR101864_e9
   4 MNXM1 [cytosol_9] + MNXM10 [cytosol_9] + MNXM232 [cytosol_9] => 3 H+ [extracellular space] + MNXM8 [cytosol_9] + MNXM191 [cytosol_9]
   Genes: HLX52_01280

3920. MNXR142538_c9
   MNXM191 [cytosol_9] + 2 MNXM731953 [cytosol_9] => 2 H+ [extracellular space] + MNXM232 [cytosol_9] + 2 MNXM731962 [cytosol_9]
   Genes: HLX52_01815 and HLX52_01820 and HLX52_01825

3921. MNXR101878_e9
   4 MNXM1 [cytosol_9] + MNXM10 [cytosol_9] + MNXM27 [cytosol_9] + MNXM232 [cytosol_9] => 3 H+ [extracellular space] + Sodium [extracellular space] + MNXM8 [cytosol_9] + MNXM191 [cytosol_9]
   Genes: HLX52_05355 and HLX52_05360 and HLX52_05365 and HLX52_05370 and HLX52_05375 and HLX52_05380

3922. rxn90053_c9
   MNXM1 [cytosol_9] + MNXM8 [cytosol_9] + 2 MNXM27 [cytosol_9] + 2 MNXM169 [cytosol_9] => 2 Sodium [extracellular space] + MNXM10 [cytosol_9] + 2 MNXM178 [cytosol_9]
   Genes: HLX52_05375 and HLX52_10030 and HLX52_10035 and HLX52_10040 and HLX52_10045

3923. MNXR101865_e9
   4 MNXM1 [cytosol_9] + MNXM10 [cytosol_9] + MNXM509 [cytosol_9] => 3 H+ [extracellular space] + MNXM8 [cytosol_9] + MNXM223 [cytosol_9]
   Genes: HLX52_01280

3924. MNXR104651_e9
   2 H+ [extracellular space] + Sulfite [extracellular space] + 3 MNXM223 [cytosol_9] => Hydrogen sulfide [extracellular space] + 3 H2O [extracellular space] + 3 MNXM509 [cytosol_9]

3925. MNXR100754_c9
   2 MNXM1 [cytosol_9] + MNXM509 [cytosol_9] + MNXM1108018 [cytosol_9] => 2 H+ [extracellular space] + MNXM223 [cytosol_9]
   Genes: HLX52_04130 or HLX52_05670 and HLX52_05510 or HLX52_09610 or HLX52_11505 or HLX52_12915 and HLX52_09335

3926. MNXR146560_e9
   H+ [extracellular space] + Trimethylamine N-oxide [extracellular space] + MNXM223 [cytosol_9] => Trimethylamine [extracellular space] + H2O [extracellular space] + MNXM509 [cytosol_9]

3927. MNXR137922_c9
   MNXM223 [cytosol_9] + 2 MNXM11246 [cytosol_9] => 2 H+ [extracellular space] + MNXM509 [cytosol_9] + 2 MNXM11247 [cytosol_9]

3928. MNXR136467_c9
   6 MNXM1 [cytosol_9] + 0.5 MNXM735438 [cytosol_9] + MNXM11247 [cytosol_9] => 4 H+ [extracellular space] + H2O [cytosol_9] + MNXM11246 [cytosol_9]

3929. sul00010_c9
   3 MNXM1 [cytosol_9] + MNXM39 [cytosol_9] + 2 MNXM11246 [cytosol_9] => H+ [extracellular space] + MNXM13 [cytosol_9] + 2 MNXM11247 [cytosol_9]

3930. MNXR96810_e9_r
   MNXM13 [cytosol_9] => CO2 [extracellular space]
   Genes: none (spontaneous)

3931. export_MNXM13_9
   MNXM13 [cytosol_9] => CO2 [extracellular space]

3932. MNXR97032_c9
   2 MNXM1 [cytosol_9] + 0.5 MNXM735438 [cytosol_9] + MNXM223 [cytosol_9] => 2 H+ [extracellular space] + H2O [cytosol_9] + MNXM509 [cytosol_9]
   Genes: HLX52_03975 or HLX52_08540 or HLX52_03980 or HLX52_01820 or HLX52_01825

3933. MNXR101866_e9
   4 MNXM1 [cytosol_9] + MNXM10 [cytosol_9] + MNXM2178 [cytosol_9] => 3 H+ [extracellular space] + MNXM8 [cytosol_9] + MNXM558 [cytosol_9]
   Genes: HLX52_01280

3934. MNXR97532_e9
   Dimethyl sulfoxide [extracellular space] + MNXM558 [cytosol_9] => Dimethyl sulfide [extracellular space] + H2O [extracellular space] + MNXM2178 [cytosol_9]

3935. MNXR100755_c9
   2 MNXM1 [cytosol_9] + MNXM2178 [cytosol_9] + MNXM1108018 [cytosol_9] => 2 H+ [extracellular space] + MNXM558 [cytosol_9]
   Genes: HLX52_04130 or HLX52_05670 and HLX52_05510 or HLX52_09610 or HLX52_11505 or HLX52_12915 and HLX52_09335

3936. MNXR104805_c9
   2 H+ [extracellular space] + MNXM10 [cytosol_9] + MNXM5 [cytosol_9] => 2 MNXM1 [cytosol_9] + MNXM8 [cytosol_9] + MNXM738702 [cytosol_9]
   Genes: HLX52_02320

3937. MNXR96971_e9
   2 MNXM1 [cytosol_9] + 0.5 MNXM735438 [cytosol_9] + 2 MNXM5750 [cytosol_9] => 2 H+ [extracellular space] + H2O [cytosol_9] + 2 MNXM731967 [cytosol_9]
   Genes: HLX52_02645 and HLX52_02650 and HLX52_02655 and HLX52_02660

3938. MNXR155778_e9
   MNXM1 [cytosol_9] + MNXM455 [cytosol_9] => 2,3-dihydroxybenzoate [extracellular space]

3939. MNXR145769_e9
   3 MNXM1 [cytosol_9] + MNXM738702 [cytosol_9] + MNXM727390 [cytosol_9] => 2 H+ [extracellular space] + MNXM5 [cytosol_9] + MNXM7517 [cytosol_9]
   Genes: HLX52_01280

3940. MNXR102059_e9
   2 MNXM1 [cytosol_9] + MNXM12233 [cytosol_9] + MNXM732398 [cytosol_9] => 2 H+ [extracellular space] + H2O [cytosol_9] + MNXM12236 [cytosol_9] + MNXM107 [cytosol_9]

3941. MNXR142367_c9_r
   3 H+ [extracellular space] + MNXM12236 [cytosol_9] + 2 MNXM731962 [cytosol_9] => MNXM1 [cytosol_9] + 2 MNXM731953 [cytosol_9] + MNXM89812 [cytosol_9]
   Genes: HLX52_01815 and HLX52_01820 and HLX52_01825

3942. MNXR102098_e9
   MNXM1 [cytosol_9] + 2 MNXM27 [cytosol_9] + MNXM46 [cytosol_9] => 2 Sodium [extracellular space] + MNXM13 [cytosol_9] + MNXM23 [cytosol_9]
   Genes: HLX52_09675 and HLX52_09680

3943. MNXR157517_e9_r
   MNXM23 [cytosol_9] + MNXM1103987 [cytosol_9] => D-Galactose [extracellular space] + MNXM73 [cytosol_9]
   Genes: HLX52_01380

3944. MNXR157517_e12
   D-Galactose [extracellular space] + MNXM73 [cytosol_12] => MNXM23 [cytosol_12] + MNXM1103987 [cytosol_12]
   Genes: HLV32_RS04590

3945. MNXR144946_e10
   H+ [extracellular space] + D-Galactose [extracellular space] => MNXM1 [cytosol_10] + MNXM1108175 [cytosol_10]
   Genes: HLX51_02650

3946. MNXR157517_e13
   D-Galactose [extracellular space] + MNXM73 [cytosol_13] => MNXM23 [cytosol_13] + MNXM1103987 [cytosol_13]
   Genes: HLV40_RS00355 and HLV40_RS13675

3947. MNXR104266_c13_r
   MNXM23 [cytosol_13] + MNXM3356 [cytosol_13] => Salicin [extracellular space] + MNXM73 [cytosol_13]
   Genes: HLV39_RS14360

3948. MNXR104266_e3
   Salicin [extracellular space] + MNXM73 [cytosol_3] => MNXM23 [cytosol_3] + MNXM3356 [cytosol_3]

3949. MNXR104266_e7
   Salicin [extracellular space] + MNXM73 [cytosol_7] => MNXM23 [cytosol_7] + MNXM3356 [cytosol_7]
   Genes: (HLX49_RS07090 and HLX49_RS16390) or (HLX49_RS06935 and HLX49_RS07090 and HLX49_RS12505)

3950. MNXR104266_c4
   Salicin [extracellular space] + MNXM73 [cytosol_4] => MNXM23 [cytosol_4] + MNXM3356 [cytosol_4]

3951. MNXR104266_e2
   Salicin [extracellular space] + MNXM73 [cytosol_2] => MNXM23 [cytosol_2] + MNXM3356 [cytosol_2]
   Genes: HLX44_RS09320 or (HLX44_RS02470 and HLX44_RS02475 and HLX44_RS11530)

3952. MNXR104266_e5
   Salicin [extracellular space] + MNXM73 [cytosol_5] => MNXM23 [cytosol_5] + MNXM3356 [cytosol_5]
   Genes: HLX47_RS01270

3953. MNXR104266_c1
   Salicin [extracellular space] + MNXM73 [cytosol_1] => MNXM23 [cytosol_1] + MNXM3356 [cytosol_1]
   Genes: HLX43_02785 or HLX43_03400 or HLX43_08175 or HLX43_09065

3954. MNXR104266_e12
   Salicin [extracellular space] + MNXM73 [cytosol_12] => MNXM23 [cytosol_12] + MNXM3356 [cytosol_12]
   Genes: HLV32_RS03735

3955. MNXR104266_c13
   Salicin [extracellular space] + MNXM73 [cytosol_13] => MNXM23 [cytosol_13] + MNXM3356 [cytosol_13]
   Genes: HLV39_RS14360

3956. MNXR153016_c13_r
   MNXM23 [cytosol_13] + MNXM2806 [cytosol_13] => Ursin [extracellular space] + MNXM73 [cytosol_13]
   Genes: HLV39_RS14360

3957. MNXR153016_c11
   Ursin [extracellular space] + MNXM73 [cytosol_11] => MNXM23 [cytosol_11] + MNXM2806 [cytosol_11]
   Genes: HLV32_RS11845 and HLV32_RS11675

3958. MNXR136627_c11_r
   MNXM23 [cytosol_11] + MNXM1103987 [cytosol_11] => Galactose-e0 [extracellular space] + MNXM73 [cytosol_11]
   Genes: HLV32_RS11885 and HLV32_RS11265 or HLV32_RS11880 or HLV32_RS11890

3959. MNXR144945_c1
   H+ [extracellular space] + Galactose-e0 [extracellular space] => MNXM1 [cytosol_1] + MNXM1108176 [cytosol_1]
   Genes: HLX43_04355 or HLX43_05430

3960. MNXR144941_c12
   Galactose-e0 [extracellular space] + H2O [cytosol_12] + MNXM3 [cytosol_12] => MNXM1 [cytosol_12] + MNXM40333 [cytosol_12] + MNXM9 [cytosol_12] + MNXM1108176 [cytosol_12]
   Genes: HLV32_RS05130 or HLV32_RS07310

3961. MNXR144941_c10
   Galactose-e0 [extracellular space] + H2O [cytosol_10] + MNXM3 [cytosol_10] => MNXM1 [cytosol_10] + MNXM40333 [cytosol_10] + MNXM9 [cytosol_10] + MNXM1108176 [cytosol_10]
   Genes: HLX51_04955 or HLX51_13735

3962. MNXR144941_c13
   Galactose-e0 [extracellular space] + MNXM3 [cytosol_13] + H2O [cytosol_13] => MNXM1 [cytosol_13] + MNXM40333 [cytosol_13] + MNXM9 [cytosol_13] + MNXM1108176 [cytosol_13]
   Genes: HLV40_RS02890 or HLV40_RS04510 or HLV40_RS06030 or HLV40_RS10230

3963. MNXR144945_c13_r
   MNXM1 [cytosol_13] + MNXM1108176 [cytosol_13] => H+ [extracellular space] + Galactose-e0 [extracellular space]
   Genes: HLV40_RS11500 or HLV40_RS11630

3964. MNXR144945_c13
   H+ [extracellular space] + Galactose-e0 [extracellular space] => MNXM1 [cytosol_13] + MNXM1108176 [cytosol_13]
   Genes: HLV40_RS11500 or HLV40_RS11630

3965. MNXR188263_c13_r
   MNXM1 [cytosol_13] + MNXM1105941 [cytosol_13] => H+ [extracellular space] + Myo-Inositol [extracellular space]
   Genes: HLV40_RS11630

3966. MNXR188269_e10
   Myo-Inositol [extracellular space] => MNXM1105941 [cytosol_10]

3967. MNXR188269_e10_r
   MNXM1105941 [cytosol_10] => Myo-Inositol [extracellular space]

3968. MNXR100846_e10
   Myo-Inositol [extracellular space] + H2O [cytosol_10] + MNXM3 [cytosol_10] => MNXM1 [cytosol_10] + MNXM40333 [cytosol_10] + MNXM9 [cytosol_10] + MNXM1105941 [cytosol_10]
   Genes: HLX51_05470

3969. MNXR188269_e13
   Myo-Inositol [extracellular space] => MNXM1105941 [cytosol_13]

3970. MNXR188269_e13_r
   MNXM1105941 [cytosol_13] => Myo-Inositol [extracellular space]

3971. MNXR188261_e13
   Myo-Inositol [extracellular space] + Sodium [extracellular space] => MNXM27 [cytosol_13] + MNXM1105941 [cytosol_13]
   Genes: HLV40_RS11500

3972. MNXR101803_e13
   H+ [extracellular space] + MNXM27 [cytosol_13] => Sodium [extracellular space] + MNXM1 [cytosol_13]
   Genes: HLV40_RS08305

3973. MNXR102224_c13_r
   MNXM1 [cytosol_13] + MNXM741175 [cytosol_13] => H+ [extracellular space] + Ornithine [extracellular space]
   Genes: HLV40_RS03355 or HLV40_RS13760

3974. MNXR102223_e10
   Ornithine [extracellular space] => MNXM741175 [cytosol_10]
   Genes: HLX51_07590

3975. MNXR102225_c10
   H+ [extracellular space] + MNXM741175 [cytosol_10] => Ornithine [extracellular space] + MNXM1 [cytosol_10]
   Genes: HLX51_03785 or HLX51_14810

3976. MNXR102224_c10
   H+ [extracellular space] + Ornithine [extracellular space] => MNXM1 [cytosol_10] + MNXM741175 [cytosol_10]
   Genes: HLX51_03785 or HLX51_14810

3977. MNXR102223_e10_r
   MNXM741175 [cytosol_10] => Ornithine [extracellular space]
   Genes: HLX51_07590

3978. MNXR102222_e13
   Ornithine [extracellular space] + MNXM3 [cytosol_13] + H2O [cytosol_13] => MNXM1 [cytosol_13] + MNXM40333 [cytosol_13] + MNXM9 [cytosol_13] + MNXM741175 [cytosol_13]
   Genes: HLV40_RS05310

3979. MNXR146309_c13_r
   MNXM1 [cytosol_13] + MNXM733623 [cytosol_13] => H+ [extracellular space] + L-Rhamnose-e0 [extracellular space]
   Genes: HLV40_RS06690

3980. MNXR146309_c13
   H+ [extracellular space] + L-Rhamnose-e0 [extracellular space] => MNXM1 [cytosol_13] + MNXM733623 [cytosol_13]
   Genes: HLV40_RS06690

3981. MNXR104622_c13_r
   2 MNXM1 [cytosol_13] + MNXM25 [cytosol_13] => 2 H+ [extracellular space] + Succinate [extracellular space]
   Genes: HLV40_RS03120 or HLV40_RS03355 or HLV40_RS08845 or HLV40_RS12210 or HLV40_RS15865

3982. MNXR104618_c10
   Succinate [extracellular space] + H2O [cytosol_10] + MNXM3 [cytosol_10] => MNXM1 [cytosol_10] + MNXM25 [cytosol_10] + MNXM40333 [cytosol_10] + MNXM9 [cytosol_10]
   Genes: HLX51_03840

3983. MNXR104623_c10
   H+ [extracellular space] + MNXM25 [cytosol_10] => Succinate [extracellular space] + MNXM1 [cytosol_10]
   Genes: HLX51_03785 or HLX51_09445

3984. MNXR158887_e13
   Succinate [extracellular space] + Sodium [extracellular space] => MNXM25 [cytosol_13] + MNXM27 [cytosol_13]
   Genes: HLV40_RS15865

3985. MNXR104623_c13
   H+ [extracellular space] + MNXM25 [cytosol_13] => Succinate [extracellular space] + MNXM1 [cytosol_13]
   Genes: HLV40_RS03120 or HLV40_RS03355 or HLV40_RS08845 or HLV40_RS12210 or HLV40_RS15865

3986. MNXR136479_c13_r
   MNXM1 [cytosol_13] + MNXM1106181 [cytosol_13] => H+ [extracellular space] + MNXM1106181 [extracellular space]
   Genes: HLV40_RS11630

3987. MNXR136479_c13
   H+ [extracellular space] + MNXM1106181 [extracellular space] => MNXM1 [cytosol_13] + MNXM1106181 [cytosol_13]
   Genes: HLV40_RS11630

3988. MNXR189026_c13_r
   MNXM1 [cytosol_13] + MNXM1103769 [cytosol_13] => H+ [extracellular space] + Xanthosine-e0 [extracellular space]
   Genes: HLV40_RS04510

3989. MNXR189026_c13
   H+ [extracellular space] + Xanthosine-e0 [extracellular space] => MNXM1 [cytosol_13] + MNXM1103769 [cytosol_13]
   Genes: HLV40_RS04510

3990. MNXR151452_c13_r
   MNXM1 [cytosol_13] + MNXM1106903 [cytosol_13] => H+ [extracellular space] + L-Fucose-e0 [extracellular space]
   Genes: HLV40_RS06015

3991. MNXR151452_c13
   H+ [extracellular space] + L-Fucose-e0 [extracellular space] => MNXM1 [cytosol_13] + MNXM1106903 [cytosol_13]
   Genes: HLV40_RS06015

3992. MNXR135764_c13_r
   Copper [extracellular space] + MNXM1 [cytosol_13] => H+ [extracellular space] + MNXM731166 [cytosol_13]
   Genes: HLV40_RS02065 or HLV40_RS02505 or HLV40_RS03140 or HLV40_RS08195 or HLV40_RS15560

3993. MNXR155401_e13
   H+ [extracellular space] + Potassium [extracellular space] + MNXM731166 [cytosol_13] => Copper [extracellular space] + MNXM1 [cytosol_13] + MNXM95 [cytosol_13]
   Genes: HLV40_RS04370

3994. MNXR97325_c13_r
   MNXM1 [cytosol_13] + MNXM647 [cytosol_13] => H+ [extracellular space] + Deoxyguanosine-e0 [extracellular space]
   Genes: HLV40_RS04510

3995. MNXR97325_c13
   H+ [extracellular space] + Deoxyguanosine-e0 [extracellular space] => MNXM1 [cytosol_13] + MNXM647 [cytosol_13]
   Genes: HLV40_RS04510

3996. ferrichrome transport via ton system (extracellular)
   MNXM1 [cytosol_13] => H+ [extracellular space] + MNXM733435 [extracellular space]
   Genes: HLV40_RS08120

3997. ferrichrome transport via ton system (extracellular)
   H+ [extracellular space] + MNXM733435 [extracellular space] => MNXM1 [cytosol_6]
   Genes: HLX48_RS00540

3998. MNXR153567_c2
   MNXM733435 [extracellular space] + H2O [cytosol_2] + MNXM3 [cytosol_2] => MNXM1 [cytosol_2] + MNXM40333 [cytosol_2] + MNXM9 [cytosol_2] + MNXM733435 [cytosol_2]
   Genes: HLX44_RS12440

3999. MNXR153567_c5
   MNXM733435 [extracellular space] + H2O [cytosol_5] + MNXM3 [cytosol_5] => MNXM1 [cytosol_5] + MNXM9 [cytosol_5] + MNXM40333 [cytosol_5] + MNXM733435 [cytosol_5]
   Genes: HLX47_RS10320

4000. MNXR153567_c12
   MNXM733435 [extracellular space] + H2O [cytosol_12] + MNXM3 [cytosol_12] => MNXM1 [cytosol_12] + MNXM40333 [cytosol_12] + MNXM9 [cytosol_12] + MNXM733435 [cytosol_12]
   Genes: HLV40_RS04880

4001. MNXR153567_c13
   MNXM733435 [extracellular space] + MNXM3 [cytosol_13] + H2O [cytosol_13] => MNXM1 [cytosol_13] + MNXM40333 [cytosol_13] + MNXM9 [cytosol_13] + MNXM733435 [cytosol_13]
   Genes: HLV40_RS08120

4002. MNXR100803_c13_r
   MNXM1 [cytosol_13] + MNXM1565 [cytosol_13] => H+ [extracellular space] + MNXM1565 [extracellular space]
   Genes: HLV40_RS02385

4003. MNXR100803_c13
   H+ [extracellular space] + MNXM1565 [extracellular space] => MNXM1 [cytosol_13] + MNXM1565 [cytosol_13]
   Genes: HLV40_RS02385

4004. MNXR188317_c13_r
   MNXM1 [cytosol_13] + MNXM1104434 [cytosol_13] => H+ [extracellular space] + LACT-e0 [extracellular space]
   Genes: HLV40_RS11630

4005. MNXR188314_c12
   LACT-e0 [extracellular space] + H2O [cytosol_12] + MNXM3 [cytosol_12] => MNXM1 [cytosol_12] + MNXM40333 [cytosol_12] + MNXM9 [cytosol_12] + MNXM1104434 [cytosol_12]
   Genes: HLV32_RS02200

4006. MNXR188314_c10
   LACT-e0 [extracellular space] + H2O [cytosol_10] + MNXM3 [cytosol_10] => MNXM1 [cytosol_10] + MNXM40333 [cytosol_10] + MNXM9 [cytosol_10] + MNXM1104434 [cytosol_10]
   Genes: HLX51_04955

4007. MNXR188314_c13
   LACT-e0 [extracellular space] + MNXM3 [cytosol_13] + H2O [cytosol_13] => MNXM1 [cytosol_13] + MNXM40333 [cytosol_13] + MNXM9 [cytosol_13] + MNXM1104434 [cytosol_13]
   Genes: HLV40_RS01050 or HLV40_RS01055 or HLV40_RS06015 or HLV40_RS06030 or HLV40_RS10230 or HLV40_RS11065 or HLV40_RS15520

4008. MNXR188320_c13
   H+ [extracellular space] + MNXM1104434 [cytosol_13] => LACT-e0 [extracellular space] + MNXM1 [cytosol_13]
   Genes: HLV40_RS11630

4009. MNXR188317_c13
   H+ [extracellular space] + LACT-e0 [extracellular space] => MNXM1 [cytosol_13] + MNXM1104434 [cytosol_13]
   Genes: HLV40_RS11630

4010. MNXR188932_c13_r
   MNXM1 [cytosol_13] + MNXM1106022 [cytosol_13] => H+ [extracellular space] + Trehalose [extracellular space]
   Genes: HLV40_RS11630

4011. MNXR188930_e1
   Trehalose [extracellular space] + MNXM73 [cytosol_1] => MNXM23 [cytosol_1] + MNXM448 [cytosol_1]
   Genes: HLX43_01395 or HLX43_01405 or (HLX43_01395 and HLX43_01405)

4012. MNXR188932_c1
   H+ [extracellular space] + Trehalose [extracellular space] => MNXM1 [cytosol_1] + MNXM1106022 [cytosol_1]
   Genes: HLX43_02785

4013. MNXR188930_e12
   Trehalose [extracellular space] + MNXM73 [cytosol_12] => MNXM23 [cytosol_12] + MNXM448 [cytosol_12]
   Genes: HLV32_RS00160 or HLV32_RS09845

4014. MNXR188928_c12
   Trehalose [extracellular space] + H2O [cytosol_12] + MNXM3 [cytosol_12] => MNXM1 [cytosol_12] + MNXM40333 [cytosol_12] + MNXM9 [cytosol_12] + MNXM1106022 [cytosol_12]
   Genes: HLV32_RS02030 or HLV32_RS07390 or HLV32_RS08075

4015. MNXR188928_e10
   Trehalose [extracellular space] + H2O [cytosol_10] + MNXM3 [cytosol_10] => MNXM1 [cytosol_10] + MNXM40333 [cytosol_10] + MNXM9 [cytosol_10] + MNXM1106022 [cytosol_10]
   Genes: HLX51_05470

4016. MNXR188928_e13
   Trehalose [extracellular space] + MNXM3 [cytosol_13] + H2O [cytosol_13] => MNXM1 [cytosol_13] + MNXM40333 [cytosol_13] + MNXM9 [cytosol_13] + MNXM1106022 [cytosol_13]
   Genes: HLV40_RS01065 and HLV40_RS06020 and HLV40_RS10230

4017. MNXR138863_c13_r
   MNXM1 [cytosol_13] + MNXM730135 [cytosol_13] => H+ [extracellular space] + Thiamin [extracellular space]
   Genes: HLV40_RS02505 or HLV40_RS08195

4018. MNXR138863_c10
   H+ [extracellular space] + Thiamin [extracellular space] => MNXM1 [cytosol_10] + MNXM730135 [cytosol_10]

4019. MNXR104827_e13
   Thiamin [extracellular space] + MNXM3 [cytosol_13] + H2O [cytosol_13] => MNXM1 [cytosol_13] + MNXM40333 [cytosol_13] + MNXM9 [cytosol_13] + MNXM730135 [cytosol_13]

4020. MNXR100260_c13_r
   MNXM1 [cytosol_13] + MNXM37 [cytosol_13] => H+ [extracellular space] + L-Glutamine [extracellular space]
   Genes: HLV40_RS11750 or HLV40_RS15775

4021. MNXR100260_c10
   H+ [extracellular space] + L-Glutamine [extracellular space] => MNXM1 [cytosol_10] + MNXM37 [cytosol_10]
   Genes: HLX51_09185

4022. MNXR100262_c10
   H+ [extracellular space] + MNXM37 [cytosol_10] => L-Glutamine [extracellular space] + MNXM1 [cytosol_10]
   Genes: HLX51_09185

4023. MNXR100258_e13
   L-Glutamine [extracellular space] + MNXM3 [cytosol_13] + H2O [cytosol_13] => MNXM1 [cytosol_13] + MNXM40333 [cytosol_13] + MNXM9 [cytosol_13] + MNXM37 [cytosol_13]
   Genes: HLV40_RS03895 or HLV40_RS05295 or HLV40_RS05305 or HLV40_RS07930 or HLV40_RS13535

4024. MNXR153616_c13_r
   MNXM1 [cytosol_13] + MNXM729613 [cytosol_13] => H+ [extracellular space] + D-Fructose-e0 [extracellular space]
   Genes: HLV40_RS11750 or HLV40_RS11630

4025. MNXR153611_c12
   D-Fructose-e0 [extracellular space] + MNXM73 [cytosol_12] => MNXM23 [cytosol_12] + MNXM1104787 [cytosol_12]
   Genes: HLV32_RS02030 or HLV32_RS07390 or HLV32_RS08075

4026. MNXR135824_c12
   D-Fructose-e0 [extracellular space] + MNXM73 [cytosol_12] => MNXM23 [cytosol_12] + MNXM1107898 [cytosol_12]
   Genes: HLV32_RS06025

4027. MNXR153611_c13
   D-Fructose-e0 [extracellular space] + MNXM73 [cytosol_13] => MNXM23 [cytosol_13] + MNXM1104787 [cytosol_13]
   Genes: HLV40_RS13090 or HLV40_RS13100

4028. MNXR135824_c13
   D-Fructose-e0 [extracellular space] + MNXM73 [cytosol_13] => MNXM23 [cytosol_13] + MNXM1107898 [cytosol_13]
   Genes: HLV40_RS13090 or HLV40_RS13100

4029. MNXR153616_c13
   H+ [extracellular space] + D-Fructose-e0 [extracellular space] => MNXM1 [cytosol_13] + MNXM729613 [cytosol_13]
   Genes: HLV40_RS11750 or HLV40_RS11630

4030. MNXR151242_c13_r
   MNXM1 [cytosol_13] + MNXM738068 [cytosol_13] => H+ [extracellular space] + L-Cysteine [extracellular space]
   Genes: HLV40_RS02505

4031. MNXR151242_c10
   H+ [extracellular space] + L-Cysteine [extracellular space] => MNXM1 [cytosol_10] + MNXM738068 [cytosol_10]
   Genes: HLX51_13395

4032. MNXR97026_e10
   H2O [cytosol_10] + MNXM3 [cytosol_10] + MNXM738068 [cytosol_10] => L-Cysteine [extracellular space] + MNXM1 [cytosol_10] + MNXM40333 [cytosol_10] + MNXM9 [cytosol_10]
   Genes: HLX51_12950

Subsystem: Transport